One subsystem of Path2Models BMID000000141057, a genome-scale metabolic model of Clostridium saccharolyticum (strain ATCC 35040 / DSM 2544 / NRCC 2533 / WM1): 22 reactions and 25 genes.
The model assigns no subsystems; reactions are grouped by the KEGG pathway of their KEGG reaction, so a group may be only a fragment of its pathway. Arrows are two-way because the pipeline did not curate directions.

reaction | equation | compartment | EC | gene rule | PMID
oxalosuccinate carboxy-lyase (2-oxoglutarate-forming) | H(+) + oxalatosuccinate(3-) <-> CO(2) + 2-oxoglutarate | intracellular | 1.1.1.41, 1.1.1.42, 4.1.1.- | Closa_3348 or MetaCyc_GHTP_3416_MONOMER | -
Isocitrate:NAD+ oxidoreductase (decarboxylating) | NAD(+) + isocitrate(3-) <-> NADH(2-) + CO(2) + 2-oxoglutarate | intracellular | 1.1.1.286, 1.1.1.41 | Closa_3348 | -
2-oxoglutarate:ferredoxin oxidoreductase (decarboxylating) | 2 H(+) + CO(2) + 2 reduced ferredoxin + succinyl-CoA(5-) <-> CoA + 2 oxidized ferredoxin + 2-oxoglutarate | intracellular | 1.2.7.3 | Closa_1168 or Closa_1531 | -
R00621 | 2 H(+) + 2-oxoglutarate + Thiamine diphosphate <-> CO(2) + 3-Carboxy-1-hydroxypropyl-ThPP | intracellular | 1.2.4.2 | Closa_1168 or Closa_1531 | -
R03316 | [Dihydrolipoyllysine-residue succinyltransferase] S-succinyldihydrolipoyllysine + Thiamine diphosphate <-> 3-Carboxy-1-hydroxypropyl-ThPP + Enzyme N6-(lipoyl)lysine | intracellular | 1.2.4.2 | Closa_1168 or Closa_1531 | -
enzyme N6-(dihydrolipoyl)lysine:NAD+ oxidoreductase | H(+) + NADH(2-) + Enzyme N6-(lipoyl)lysine <-> dihydrolipoylprotein + NAD(+) | intracellular | 1.8.1.4 | Closa_1168 or Closa_1531 | -
succinyl-CoA:enzyme N6-(dihydrolipoyl)lysine S-succinyltransferase | dihydrolipoylprotein + succinyl-CoA(5-) <-> CoA + [Dihydrolipoyllysine-residue succinyltransferase] S-succinyldihydrolipoyllysine | intracellular | 2.3.1.61 | Closa_1168 or Closa_1531 | -
acetyl-CoA:enzyme N6-(dihydrolipoyl)lysine S-acetyltransferase | dihydrolipoylprotein + acetyl-CoA(4-) <-> CoA + [Dihydrolipoyllysine-residue acetyltransferase] S-acetyldihydrolipoyllysine | intracellular | 2.3.1.12 | Closa_1168 or Closa_1531 | -
R03270 | H(+) + [Dihydrolipoyllysine-residue acetyltransferase] S-acetyldihydrolipoyllysine + Thiamine diphosphate <-> 2-Hydroxyethyl-ThPP + Enzyme N6-(lipoyl)lysine | intracellular | 1.2.4.1 | Closa_1168 or Closa_1531 | -
pyruvate:thiamin diphosphate acetaldehydetransferase (decarboxylating) | H(+) + H(+) + pyruvate + Thiamine diphosphate <-> CO(2) + 2-Hydroxyethyl-ThPP | intracellular | 1.2.4.1, 2.2.1.6, 4.1.1.1 | Closa_0571 or Closa_2207 or Closa_3655 or Closa_1168 or Closa_1531 | -
ATP:oxaloacetate carboxy-lyase (transphosphorylating;phosphoenolpyruvate-forming) | CO(2) + ADP + phosphoenolpyruvate <-> ATP + oxaloacetate | intracellular | 4.1.1.49 | Closa_2199 or MetaCyc_GHTP_2259_MONOMER | -
acetyl-CoA:oxaloacetate C-acetyltransferase (thioester-hydrolysing) | H2O + acetyl-CoA(4-) + oxaloacetate <-> H(+) + CoA + citrate | intracellular | 2.3.3.1, 2.3.3.3, 4.1.3.7 | Closa_2133 or Closa_4225 or MetaCyc_GHTP_2192_MONOMER or MetaCyc_GHTP_4310_MONOMER | -
citrate hydro-lyase (cis-aconitate-forming) | H2O + cis-aconitate(3-) <-> citrate | intracellular | 4.2.1.3, 4.2.1.4 | Closa_2134 or MetaCyc_GHTP_2193_MONOMER | -
acetyl-CoA:oxaloacetate C-acetyltransferase [(pro-S)-carboxymethyl-forming, ADP-phosphorylating] | CoA + citrate + ATP <-> acetyl-CoA(4-) + oxaloacetate + ADP + phosphate | intracellular | 2.3.3.8, 4.1.3.6 | Closa_2133 or Closa_4225 | -
pyruvate:ferredoxin 2-oxidoreductase (CoA-acetylating) | H(+) + CO(2) + reduced ferredoxin + acetyl-CoA(4-) <-> CoA + oxidized ferredoxin + pyruvate | intracellular | 1.2.7.-, 1.2.7.1 | Closa_1699 or Closa_0317 or Closa_1168 or Closa_1531 or Closa_4018 or MetaCyc_GHTP_1753_MONOMER | -
Pyruvate:carbon-dioxide ligase (ADP-forming) | pyruvate + ATP + bicarbonate <-> H(+) + oxaloacetate + ADP + phosphate | intracellular | 6.4.1.1 | Closa_1327 or Closa_1328 or Closa_2394 or MetaCyc_GHTP_1377_MONOMER | -
GTP:oxaloacetate carboxy-lyase (adding GTP;phosphoenolpyruvate-forming) | H(+) + oxaloacetate + GTP <-> CO(2) + GDP(2-) + phosphoenolpyruvate | intracellular | 4.1.1.32 | Closa_2199 | -
ITP:oxaloacetate carboxy-lyase (adding ITP; phosphoenolpyruvate-forming) | H(+) + CO(2) + phosphoenolpyruvate + IDP <-> ITP(3-) + oxaloacetate | intracellular | 4.1.1.32, 4.1.1.49 | Closa_2199 | -
(S)-malate:NAD+ oxidoreductase | H(+) + NADH(2-) + oxaloacetate <-> NAD(+) + (S)-malate | intracellular | 1.1.1.299, 1.1.1.37, 1.1.1.38 | - | -
(S)-malate hydro-lyase (fumarate-forming) | H2O + fumarate(2-) <-> (S)-malate | intracellular | 4.2.1.2 | Closa_0014 or Closa_0015 | -
Isocitrate:NADP+ oxidoreductase | H(+) + oxalatosuccinate(3-) + NADPH <-> NADP(+) + isocitrate(3-) | intracellular | 1.1.1.42 | Closa_3348 | -
isocitrate hydro-lyase (cis-aconitate-forming) | H2O + cis-aconitate(3-) <-> isocitrate(3-) | intracellular | 4.2.1.3 | Closa_2134 | -

Genes: Closa_1168, Closa_1531, Closa_2199, MetaCyc_GHTP_2259_MONOMER, Closa_3348, MetaCyc_GHTP_3416_MONOMER, Closa_0014, Closa_0015, Closa_2134, MetaCyc_GHTP_2193_MONOMER, Closa_2133, Closa_4225, MetaCyc_GHTP_2192_MONOMER, MetaCyc_GHTP_4310_MONOMER, Closa_0571, Closa_2207, Closa_3655, Closa_1699, Closa_0317, Closa_4018, MetaCyc_GHTP_1753_MONOMER, Closa_1327, Closa_1328, Closa_2394, MetaCyc_GHTP_1377_MONOMER

Subsystem: Citrate cycle (TCA cycle)